bin_022 (David-Lee86/min-com-choc): thymine degradation
Organism: an organism or community that the file does not name
3 reactions and 2 genes.

1. 5,6-Dihydrothymine:NADP+ oxidoreductase
   thymine + NADPH + H+ -> 5,6-dihydrothymine + NADP+  (cytosol)

2. 5,6-Dihydrothymine amidohydrolase
   5,6-dihydrothymine + H2O -> 3-(carbamoylamino)-2-methylpropanoate + H+  (cytosol)
   Genes: bin_022_contig80_14260_15477_-

3. 3-Ureidoisobutyrate amidohydrolase
   3-(carbamoylamino)-2-methylpropanoate + H2O + 2 H+ -> (R)-3-amino-2-methylpropanoate + ammonium + CO2  (cytosol)
   Genes: bin_022_contig23_407_1087_+

Genes: bin_022_contig80_14260_15477_-, bin_022_contig23_407_1087_+